Biosynthesis of secondary metabolites - Equus asinus (ass) (part 2 of 3)
KEGG pathway eai01110
Organism: Equus asinus (ass) (Eukaryotes > Animals > Mammals > Perissodactyla)
Derived from the reference map by orthology, which does not show that the pathway is active here.

[Further reactions]
Oxaloacetate <=> Phosphoenolpyruvate. GTP + Oxaloacetate <=> GDP + Phosphoenolpyruvate + CO2 (R00431, EC 4.1.1.32). Catalysed by phosphoenolpyruvate carboxykinase (GTP): PCK1 (106825233), PCK2 (106848606).
Oxaloacetate <=> Phosphoenolpyruvate. ITP + Oxaloacetate <=> IDP + Phosphoenolpyruvate + CO2 (R00726, EC 4.1.1.32). Catalysed by phosphoenolpyruvate carboxykinase (GTP): PCK1, PCK2.
Sinapyl alcohol <=> Syringyl lignin (R03919, EC 1.11.1.7). Catalysed by peroxiredoxin 6: 106824039, PRDX6 (106838672).
3,4-Dihydroxy-L-phenylalanine <=> Dopamine. 3,4-Dihydroxy-L-phenylalanine <=> Dopamine + CO2 (R02080, EC 4.1.1.28). Catalysed by aromatic-L-amino-acid/L-tryptophan decarboxylase: DDC.
Dopamine <=> 3,4-Dihydroxyphenylacetaldehyde. Dopamine + H2O + Oxygen <=> 3,4-Dihydroxyphenylacetaldehyde + Ammonia + Hydrogen peroxide (R04300, EC 1.4.3.21, 1.4.3.4). Catalysed by monoamine oxidase: MAOB (106838325), 106838326; primary-amine oxidase: AOC2 (106826355), LOC106826525 (106826525), LOC123275624 (123275624).
L-Tyrosine <=> 3-(4-Hydroxyphenyl)pyruvate. L-Tyrosine + H2O + Oxygen <=> 3-(4-Hydroxyphenyl)pyruvate + Ammonia + Hydrogen peroxide (R00729, EC 1.4.3.2). Catalysed by L-amino-acid oxidase: 106840130, 106847809, IL4I1 (123281322).
L-Tyrosine <=> 3,4-Dihydroxy-L-phenylalanine. L-Tyrosine + Oxygen <=> 3,4-Dihydroxy-L-phenylalanine + H2O (R00731, EC 1.14.18.1). Catalysed by tyrosinase: TYR (106822679).
L-Tyrosine <=> 3-(4-Hydroxyphenyl)pyruvate. L-Tyrosine + 2-Oxoglutarate <=> 3-(4-Hydroxyphenyl)pyruvate + L-Glutamate (R00734, EC 2.6.1.1, 2.6.1.5). Catalysed by tyrosine aminotransferase: TAT; aspartate aminotransferase, cytoplasmic: GOT1L1, GOT1; aspartate aminotransferase, mitochondrial: GOT2.
L-Tyrosine <=> Tyramine. L-Tyrosine <=> Tyramine + CO2 (R00736, EC 4.1.1.28). Catalysed by aromatic-L-amino-acid/L-tryptophan decarboxylase: DDC.
Tyramine <=> Dopamine. Tyramine + Oxygen + NADH + H+ <=> Dopamine + NAD+ + H2O (R02383, EC 1.14.18.1). Catalysed by tyrosinase: TYR.
L-Tyrosine <=> 3,4-Dihydroxy-L-phenylalanine. L-Tyrosine + Tetrahydrobiopterin + Oxygen <=> 3,4-Dihydroxy-L-phenylalanine + 4a-Hydroxytetrahydrobiopterin (R07212, EC 1.14.16.2). Catalysed by tyrosine 3-monooxygenase: TH (106824091).
Coniferyl alcohol <=> Guaiacyl lignin (R02596, EC 1.11.1.7). Catalysed by peroxiredoxin 6: 106824039, PRDX6.
4-Coumaryl alcohol <=> p-Hydroxyphenyl lignin (R04007, EC 1.11.1.7). Catalysed by peroxiredoxin 6: 106824039, PRDX6.
Dimethylallyl diphosphate <=> tRNA containing 6-isopentenyladenosine. Dimethylallyl diphosphate + tRNA adenine <=> Diphosphate + tRNA containing 6-isopentenyladenosine (R01122, EC 2.5.1.75). Catalysed by tRNA dimethylallyltransferase: TRIT1 (106823108).
Menaquinone <=> Menaquinol. Menaquinone + H+ + NADH <=> Menaquinol + NAD+ (R02964, EC 1.6.5.2). Catalysed by NAD(P)H dehydrogenase (quinone): NQO1 (106842135).
Menaquinol <=> 2,3-Epoxymenaquinone. 2,3-Epoxymenaquinone + Gla protein + H2O <=> Menaquinol + Gla protein precursor + CO2 + Oxygen (R09991, EC 4.1.1.90). Catalysed by vitamin K-dependent gamma-carboxylase: GGCX (106838601).
Menaquinone <=> 2,3-Epoxymenaquinone. 2,3-Epoxymenaquinone + Dithiothreitol <=> Menaquinone + Oxidized dithiothreitol + H2O (R09992, EC 1.17.4.4). Catalysed by vitamin-K-epoxide reductase (warfarin-sensitive): VKORC1L1 (106831834), VKORC1 (106831891).
Phylloquinol <=> Phylloquinone. Phylloquinone + NADH + H+ <=> Phylloquinol + NAD+ (R03816, EC 1.6.5.2). Catalysed by NAD(P)H dehydrogenase (quinone): NQO1.
Phylloquinone <=> Vitamin K1 epoxide. Phylloquinone + Oxidized dithiothreitol + H2O <=> Vitamin K1 epoxide + Dithiothreitol (R03511, EC 1.17.4.4). Catalysed by vitamin-K-epoxide reductase (warfarin-sensitive): VKORC1L1, VKORC1.
Phylloquinol <=> Vitamin K1 epoxide. Gla protein + Vitamin K1 epoxide + H2O <=> Gla protein precursor + Phylloquinol + CO2 + Oxygen (R05144, EC 4.1.1.90). Catalysed by vitamin K-dependent gamma-carboxylase: GGCX.
L-Histidine <=> Histamine. L-Histidine <=> Histamine + CO2 (R01167, EC 4.1.1.22). Catalysed by histidine decarboxylase: HDC (106838475).
2-Oxoglutarate <=> Succinyl-CoA. 2-Oxoglutarate + CoA + NAD+ <=> Succinyl-CoA + CO2 + NADH + H+ (R08549, EC 1.2.1.105). Catalysed by 2-oxoglutarate dehydrogenase E1 component: OGDH (106822906), OGDHL (106824269); dihydrolipoyl dehydrogenase: DLD; 2-oxoglutarate dehydrogenase E2 component (dihydrolipoamide succinyltransferase): DLST (106827707).
L-Glutamate <=> L-Glutamyl 5-phosphate. ATP + L-Glutamate <=> ADP + L-Glutamyl 5-phosphate (R00239, EC 2.7.2.11). Catalysed by delta-1-pyrroline-5-carboxylate synthetase: ALDH18A1 (106842110).
L-Glutamate <=> N-Acetyl-L-glutamate. Acetyl-CoA + L-Glutamate <=> CoA + N-Acetyl-L-glutamate (R00259, EC 2.3.1.1). Catalysed by N-acetylglutamate synthase: NAGS (106836501).
Uroporphyrinogen I <=> Coproporphyrinogen I. Uroporphyrinogen I <=> Coproporphyrinogen I + 4 CO2 (R04972, EC 4.1.1.37). Catalysed by uroporphyrinogen decarboxylase: UROD.
Coproporphyrinogen III <=> Coproporphyrin III. Coproporphyrinogen III + 3 Oxygen <=> Coproporphyrin III + 3 Hydrogen peroxide (R04178, EC 1.3.3.15). Catalysed by protoporphyrinogen/coproporphyrinogen III oxidase: PPOX.
Heme <=> Biliverdin. Heme + 3 [Reduced NADPH---hemoprotein reductase] + 3 Oxygen <=> Biliverdin + CO + Fe2+ + 3 [Oxidized NADPH---hemoprotein reductase] + 3 H2O (R00311, EC 1.14.14.18). Catalysed by heme oxygenase 1: HMOX1 (106825719); heme oxygenase 2: HMOX2 (106826005).
Heme <=> Heme O. Heme + H2O + trans,trans-Farnesyl diphosphate <=> Heme O + Diphosphate (R07411, EC 2.5.1.141). Catalysed by heme o synthase: COX10 (106845779).
Heme O <=> Heme A. Heme O + H2O + 2 Acceptor <=> Heme A + 2 Reduced acceptor (R07412, EC 1.17.99.9). Catalysed by heme a synthase: COX15 (106846696).
3-Phospho-D-glycerate <=> 3-Phospho-D-glyceroyl phosphate. ATP + 3-Phospho-D-glycerate <=> ADP + 3-Phospho-D-glyceroyl phosphate (R01512, EC 2.7.2.3). Catalysed by phosphoglycerate kinase: PGK2 (106827056), PGK1 (106846926).
3-Phospho-D-glycerate <=> 3-Phosphonooxypyruvate. 3-Phospho-D-glycerate + NAD+ <=> 3-Phosphonooxypyruvate + NADH + H+ (R01513, EC 1.1.1.95). Catalysed by D-3-phosphoglycerate dehydrogenase / 2-oxoglutarate reductase: PHGDH (106824640).
L-Serine <=> Pyruvate. L-Serine <=> Pyruvate + Ammonia (R00220, EC 4.3.1.17, 4.3.1.19). Catalysed by L-serine/L-threonine ammonia-lyase: SDSL (106842237), SDS (106842239).
L-Serine <=> O-Phospho-L-serine. O-Phospho-L-serine + H2O <=> L-Serine + Orthophosphate (R00582, EC 3.1.3.3). Catalysed by phosphoserine phosphatase: PSPH (106831864).
O-Phospho-L-serine <=> 3-Phosphonooxypyruvate. O-Phospho-L-serine + 2-Oxoglutarate <=> 3-Phosphonooxypyruvate + L-Glutamate (R04173, EC 2.6.1.52). Catalysed by phosphoserine aminotransferase: 106823054, PSAT1 (106827823).
L-Serine <=> L-Cysteine. L-Serine + Hydrogen sulfide <=> L-Cysteine + H2O (R00891, EC 4.2.1.22). Catalysed by cystathionine beta-synthase: LOC106829916 (106829916), LOC106829923 (106829923).
L-Serine <=> L-Cystathionine. L-Serine + L-Homocysteine <=> L-Cystathionine + H2O (R01290, EC 4.2.1.22). Catalysed by cystathionine beta-synthase: LOC106829916, LOC106829923.
L-Cystathionine <=> L-Cysteine. L-Cystathionine + H2O <=> L-Cysteine + Ammonia + 2-Oxobutanoate (R01001, EC 4.4.1.1). Catalysed by cystathionine gamma-lyase: CTH (106847815).
L-Cystathionine <=> L-Homocysteine. L-Cystathionine + H2O <=> L-Homocysteine + Ammonia + Pyruvate (R01286, EC 4.4.1.13). Catalysed by kynurenine---oxoglutarate transaminase / cysteine-S-conjugate beta-lyase / glutamine---phenylpyruvate transaminase: KYAT3 (106831581), KYAT1 (106845422).
L-Homocysteine <=> L-Methionine. 5-Methyltetrahydrofolate + L-Homocysteine <=> Tetrahydrofolate + L-Methionine (R00946, EC 2.1.1.13). Catalysed by 5-methyltetrahydrofolate--homocysteine methyltransferase: MTR (106834688).
2-Oxo-5-methylthiopentanoic acid <=> Homomethionine. 2-Oxo-5-methylthiopentanoic acid + L-Amino acid <=> Homomethionine + 2-Oxo acid (R08622, EC 2.6.1.-). Catalysed by branched-chain amino acid aminotransferase: BCAT1, BCAT2.
L-Homocysteine <=> L-Methionine. Betaine + L-Homocysteine <=> N,N-Dimethylglycine + L-Methionine (R02821, EC 2.1.1.5). Catalysed by betaine-homocysteine S-methyltransferase: BHMT (106841179).
L-Homocysteine <=> L-Methionine. S-Methyl-L-methionine + L-Homocysteine <=> 2 L-Methionine (R11063, EC 2.1.1.10). Catalysed by homocysteine S-methyltransferase: BHMT2 (106841178).
D-Glycerate <=> 2-Phospho-D-glycerate. D-Glycerate + ATP <=> 2-Phospho-D-glycerate + ADP (R08572, EC 2.7.1.165). Catalysed by glycerate 2-kinase: GLYCTK (106821752).
2-Phospho-D-glycerate <=> Phosphoenolpyruvate. 2-Phospho-D-glycerate <=> Phosphoenolpyruvate + H2O (R00658, EC 4.2.1.11). Catalysed by enolase 1/2/3: ENO3 (106825685), ENO2 (106847317), ENO1 (106847599); enolase 4: ENO4 (106836381).
2-Phospho-D-glycerate <=> 3-Phospho-D-glycerate (R01518, EC 5.4.2.11). Catalysed by 2,3-bisphosphoglycerate-dependent phosphoglycerate mutase: PGAM2 (106822918), PGAM1 (106844956); bisphosphoglycerate/phosphoglycerate mutase: BPGM (106830008).
Ammonia <=> L-Glutamine. L-Glutamine + H2O <=> L-Glutamate + Ammonia (R00256, EC 3.5.1.2, 6.3.5.5). Catalysed by glutaminase: GLS (106828797), GLS2 (106832965); carbamoyl-phosphate synthase / aspartate carbamoyltransferase / dihydroorotase: CAD.
L-Proline <=> (S)-1-Pyrroline-5-carboxylate. L-Proline + NAD+ <=> (S)-1-Pyrroline-5-carboxylate + NADH + H+ (R01248, EC 1.5.1.2). Catalysed by pyrroline-5-carboxylate reductase: PYCR3 (106841916), PYCR2 (106844731), PYCR1 (106845990).
L-Proline <=> (S)-1-Pyrroline-5-carboxylate. L-Proline + NADP+ <=> (S)-1-Pyrroline-5-carboxylate + NADPH + H+ (R01251, EC 1.5.1.2). Catalysed by pyrroline-5-carboxylate reductase: PYCR3, PYCR2, PYCR1.
L-Proline <=> (S)-1-Pyrroline-5-carboxylate. L-Proline + Quinone <=> (S)-1-Pyrroline-5-carboxylate + Hydroquinone (R01253, EC 1.5.5.2). Catalysed by proline dehydrogenase: PRODH (106827532).
ATP + Glycerol <=> ADP + sn-Glycerol 3-phosphate (R00847, EC 2.7.1.30). Catalysed by glycerol kinase: GK2 (106828061), GK (106832708).
ATP + Glycerone <=> ADP + Glycerone phosphate (R01011, EC 2.7.1.29). Catalysed by triose/dihydroxyacetone kinase / FAD-AMP lyase (cyclizing): TKFC (106847572).
ADP <=> ATP. ATP + H2O <=> ADP + Orthophosphate (R00086, EC 3.6.1.15, 3.6.1.5, 3.6.1.-). Catalysed by adenosinetriphosphatase: ENTPD2 (106845521); apyrase: ENTPD8 (106822790), ENTPD1 (106842107), ENTPD3 (106842877); nucleoside-triphosphatase: NTPCR (106839674).
ATP + 1-Acylglycerol <=> ADP + 1-Acyl-sn-glycerol 3-phosphate (R02757, EC 2.7.1.94). Catalysed by acylglycerol kinase: AGK (106842613).
Links 1-Acylglycerol and Glycerol. 1-Acylglycerol + H2O <=> Glycerol + Fatty acid (R01351, EC 3.1.1.23). Catalysed by acylglycerol lipase: MGLL (106834470); abhydrolase domain-containing protein 16A: ABHD16A (106825056).
Links Glycerol and D-Glyceraldehyde. Glycerol + NAD+ <=> D-Glyceraldehyde + NADH + H+ (R01036, EC 1.1.1.21). Catalysed by aldehyde reductase: AKR1B1 (106830010).
Links D-Glyceraldehyde and D-Glycerate. D-Glyceraldehyde + NAD+ + H2O <=> D-Glycerate + NADH + H+ (R01752, EC 1.2.1.3). Catalysed by aldehyde dehydrogenase (NAD+): ALDH16A1, ALDH3A2, ALDH2, ALDH1B1; aldehyde dehydrogenase family 9 member A1: ALDH9A1; aldehyde dehydrogenase family 7 member A1: ALDH7A1.
Links Glycerol and Triacylglycerol. Glycerol + Fatty acid <=> Triacylglycerol (R01350, EC 3.1.1.34). Catalysed by lipoprotein lipase: LPL (106831205).
Links Triacylglycerol and 1,2-Diacyl-sn-glycerol. Triacylglycerol + H2O <=> 1,2-Diacyl-sn-glycerol + Fatty acid (R02250, EC 3.1.1.3). Catalysed by bile salt-stimulated lipase: CEL (106845365); patatin-like phospholipase domain-containing protein 3: PNPLA3 (106845951); pancreatic triacylglycerol lipase: PNLIP (106836386); pancreatic lipase-related protein 1: PNLIPRP1 (106836425); pancreatic lipase-related protein 2: 106836385; pancreatic lipase-related protein 3: PNLIPRP3 (106836387); gastric triacylglycerol lipase: LIPF (106822175), 106822177; patatin-like phospholipase domain-containing protein 2: PNPLA2 (106824961); hepatic triacylglycerol lipase: LIPC (106830044); endothelial lipase: LIPG (106834584).
1,2-Diacyl-sn-glycerol <=> Phosphatidate. Phosphatidate + H2O <=> 1,2-Diacyl-sn-glycerol + Orthophosphate (R02239, EC 3.1.3.4). Catalysed by phospholipid phosphatase: PLPP3 (106833476), PLPP1 (106843361), PLPP2 (106846459); phosphatidate phosphatase LPIN: LPIN2 (106825863), LPIN3 (106834355), LPIN1 (106835604), 106837268; diacylglycerol diphosphate phosphatase / phosphatidate phosphatase: PLPP5 (106824657), PLPP4 (106846939).
Phosphatidylserine <=> Phosphatidylethanolamine. Phosphatidylserine <=> Phosphatidylethanolamine + CO2 (R02055, EC 4.1.1.65). Catalysed by phosphatidylserine decarboxylase: PISD (106826832).
Phosphatidylethanolamine <=> Phosphatidate. Phosphatidylethanolamine + H2O <=> Ethanolamine + Phosphatidate (R02051, EC 3.1.4.4). Catalysed by phospholipase D1/2: PLD2 (106844149), PLD1 (106847524); phospholipase D3/4: PLD4 (106839593), PLD3 (106843292).
Phosphatidate <=> CDP-diacylglycerol. CTP + Phosphatidate <=> Diphosphate + CDP-diacylglycerol (R01799, EC 2.7.7.41). Catalysed by phosphatidate cytidylyltransferase: CDS2 (106823177), CDS1 (106839416).
Phosphatidylcholine <=> Phosphatidate. Phosphatidylcholine + H2O <=> Phosphatidate + Choline (R01310, EC 3.1.4.4). Catalysed by phospholipase D1/2: PLD2, PLD1; phospholipase D3/4: PLD4, PLD3.
Phosphatidate <=> 1-Acyl-sn-glycerol 3-phosphate. Phosphatidate + CoA <=> 1-Acyl-sn-glycerol 3-phosphate + Acyl-CoA (R02241, EC 2.3.1.51). Catalysed by lysophosphatidate acyltransferase: AGPAT1 (106831020), AGPAT2 (106845562); lysocardiolipin and lysophospholipid acyltransferase: LCLAT1 (106847244); lysophospholipid acyltransferase 1/2: MBOAT2 (106847428), MBOAT1 (106847808); lysophosphatidic acid acyltransferase / lysophosphatidylinositol acyltransferase: AGPAT3 (106824447), AGPAT4 (106842048); lysophosphatidiate acyltransferase: AGPAT5 (106841377).
1,2-Diacyl-sn-glycerol <=> Phosphatidate. ATP + 1,2-Diacyl-sn-glycerol <=> ADP + Phosphatidate (R02240, EC 2.7.1.107). Catalysed by diacylglycerol kinase (ATP): DGKK (106822121), DGKQ (106825420), DGKI (106829983), DGKG (106834547), DGKB (106838010), DGKA (106841300), DGKE (106843848), DGKZ (106843931), DGKD (106844853), DGKH (106847557).
Links Triacylglycerol and 1,2-Diacyl-sn-glycerol. Triacylglycerol + CoA <=> 1,2-Diacyl-sn-glycerol + Acyl-CoA (R02251, EC 2.3.1.20). Catalysed by diacylglycerol O-acyltransferase 1: DGAT1 (106841896); diacylglycerol O-acyltransferase 2: DGAT2 (106840399); 2-acylglycerol O-acyltransferase 3: MOGAT3 (106839343).
Phosphatidylcholine <=> (9Z,12Z,15Z)-Octadecatrienoic acid. Phosphatidylcholine + H2O <=> 1-Acyl-sn-glycero-3-phosphocholine + (9Z,12Z,15Z)-Octadecatrienoic acid (R07859, EC 3.1.1.4). Catalysed by secretory phospholipase A2: PLA2G3 (106826933), PLA2G2E (106839799), PLA2G2A (106839801), PLA2G5 (106839803), PLA2G2D (106839804), PLA2G2F (106839805), PLA2G2C (106839807), PLA2G12B (106842401), PLA2G1B (106844787), LOC106845081 (106845081), LOC106847166 (106847166); phospholipase B1, membrane-associated: PLB1 (106837073); cytosolic phospholipase A2: PLA2G4F (106841342), PLA2G4D (106841343), PLA2G4E (106841344), PLA2G4B (106841348), PLA2G4A (106846782); calcium-independent phospholipase A2: PLA2G6 (106837612); HRAS-like suppressor 3: 106827942, PLAAT2 (106827943), PLAAT3 (106833654).
Phosphatidylcholine <=> (9Z,12Z,15Z)-Octadecatrienoic acid. Phosphatidylcholine + H2O <=> 2-Acyl-sn-glycero-3-phosphocholine + (9Z,12Z,15Z)-Octadecatrienoic acid (R07860, EC 3.1.1.32). Catalysed by HRAS-like suppressor 3: 106827942, PLAAT2, PLAAT3.
Phosphatidylethanolamine <=> 1,2-Diacyl-sn-glycerol. Phosphatidylethanolamine + H2O <=> 1,2-Diacyl-sn-glycerol + Ethanolamine phosphate (R02052, EC 3.1.4.62). Catalysed by sphingomyelin synthase / ceramide phosphoethanolamine synthase / phosphatidylethanolamine phospholipase C: SGMS2 (106829816), SGMS1 (106845892); ceramide phosphoethanolamine synthase / phosphatidylethanolamine phospholipase C: SAMD8 (106843555).
Phosphatidylethanolamine <=> Phosphatidyl-N-methylethanolamine. S-Adenosyl-L-methionine + Phosphatidylethanolamine <=> S-Adenosyl-L-homocysteine + Phosphatidyl-N-methylethanolamine (R02056, EC 2.1.1.17). Catalysed by phosphatidylethanolamine/phosphatidyl-N-methylethanolamine N-methyltransferase: PEMT (106840619).
Phosphatidyl-N-methylethanolamine <=> Phosphatidyl-N-dimethylethanolamine. S-Adenosyl-L-methionine + Phosphatidyl-N-methylethanolamine <=> S-Adenosyl-L-homocysteine + Phosphatidyl-N-dimethylethanolamine (R03424, EC 2.1.1.71). Catalysed by phosphatidylethanolamine/phosphatidyl-N-methylethanolamine N-methyltransferase: PEMT.
Phosphatidyl-N-dimethylethanolamine <=> Phosphatidylcholine. S-Adenosyl-L-methionine + Phosphatidyl-N-dimethylethanolamine <=> S-Adenosyl-L-homocysteine + Phosphatidylcholine (R01320, EC 2.1.1.71). Catalysed by phosphatidylethanolamine/phosphatidyl-N-methylethanolamine N-methyltransferase: PEMT.
Phosphatidylethanolamine <=> 1,2-Diacyl-sn-glycerol. CDP-ethanolamine + 1,2-Diacyl-sn-glycerol <=> CMP + Phosphatidylethanolamine (R02057, EC 2.7.8.1). Catalysed by ethanolaminephosphotransferase: SELENOI (106832683); choline/ethanolamine phosphotransferase: CEPT1 (106828607).
Phosphatidylserine <=> Phosphatidylethanolamine. Phosphatidylethanolamine + L-Serine <=> Phosphatidylserine + Ethanolamine (R07376, EC 2.7.8.29). Catalysed by phosphatidylserine synthase 2: PTDSS2 (106826306).
ADP <=> ATP. ATP + NDP <=> ADP + Nucleoside triphosphate (R00331, EC 2.7.4.6). Catalysed by nucleoside-diphosphate kinase: NME6 (106821776), 106826468, 106826470, NME7 (106833826), NME4 (106836163), NME3 (123276886); adenylate/nucleoside-diphosphate kinase: AK9 (106829754).
L-Ornithine <=> L-Glutamate 5-semialdehyde. L-Ornithine + 2-Oxoglutarate <=> L-Glutamate 5-semialdehyde + L-Glutamate (R00667, EC 2.6.1.13). Catalysed by ornithine--oxo-acid transaminase: OAT (106841607).
L-Glutamate 5-semialdehyde <=> L-Glutamyl 5-phosphate. L-Glutamate 5-semialdehyde + Orthophosphate + NADP+ <=> L-Glutamyl 5-phosphate + NADPH + H+ (R03313, EC 1.2.1.41). Catalysed by delta-1-pyrroline-5-carboxylate synthetase: ALDH18A1.
L-Ornithine <=> Putrescine. L-Ornithine <=> Putrescine + CO2 (R00670, EC 4.1.1.17). Catalysed by ornithine decarboxylase: 106822691, ODC1 (106846048).
N-Methylputrescine <=> 1-Methylpyrrolinium. N-Methylputrescine + Oxygen + H+ <=> 1-Methylpyrrolinium + Hydrogen peroxide + Ammonia (R04027, EC 1.4.3.21). Catalysed by primary-amine oxidase: AOC2, LOC106826525, LOC123275624.
S-Adenosylmethioninamine + Putrescine <=> Spermidine. S-Adenosylmethioninamine + Putrescine <=> 5'-Methylthioadenosine + Spermidine (R01920, EC 2.5.1.16). Catalysed by spermidine synthase: SRM (106836679).
sn-Glycerol 3-phosphate <=> Glycerone phosphate. sn-Glycerol 3-phosphate + NAD+ <=> Glycerone phosphate + NADH + H+ (R00842, EC 1.1.1.8). Catalysed by glycerol-3-phosphate dehydrogenase (NAD+): GPD1L (106822132), GPD1 (106845052).
sn-Glycerol 3-phosphate <=> Glycerone phosphate. sn-Glycerol 3-phosphate + FAD <=> Glycerone phosphate + FADH2 (R00848, EC 1.1.5.3). Catalysed by glycerol-3-phosphate dehydrogenase: GPD2 (106841969).
sn-Glycerol 3-phosphate <=> 1-Acyl-sn-glycerol 3-phosphate. sn-Glycerol 3-phosphate + Acyl-CoA <=> 1-Acyl-sn-glycerol 3-phosphate + CoA (R00851, EC 2.3.1.15). Catalysed by glycerol-3-phosphate O-acyltransferase 1/2: GPAM (106837547), GPAT2 (106845802); glycerol-3-phosphate O-acyltransferase 3/4: GPAT4 (106828949), GPAT3 (106846415).
D-Ribulose 5-phosphate <=> D-Xylulose 5-phosphate (R01529, EC 5.1.3.1). Catalysed by ribulose-phosphate 3-epimerase: RPE (106848056).
4-Hydroxy-3-polyprenylbenzoate <=> 3,4-Dihydroxy-5-polyprenylbenzoate. 4-Hydroxy-3-polyprenylbenzoate + 2 Reduced [2Fe-2S] ferredoxin + Oxygen + 2 H+ <=> 3,4-Dihydroxy-5-polyprenylbenzoate + 2 Oxidized [2Fe-2S] ferredoxin + H2O (R08770, EC 1.14.15.45). Catalysed by 4-hydroxy-3-polyprenylbenzoate 5-hydroxylase / 2-methoxy-6-polyprenylphenol 4-hydroxylase: COQ6 (106827677).
3,4-Dihydroxy-5-polyprenylbenzoate <=> 3-Methoxy-4-hydroxy-5-polyprenylbenzoate. 3,4-Dihydroxy-5-polyprenylbenzoate + S-Adenosyl-L-methionine <=> 3-Methoxy-4-hydroxy-5-polyprenylbenzoate + S-Adenosyl-L-homocysteine (R08771, EC 2.1.1.114). Catalysed by polyprenyldihydroxybenzoate methyltransferase / 3-demethylubiquinol 3-O-methyltransferase: COQ3 (106829737).
3-Methoxy-4-hydroxy-5-polyprenylbenzoate <=> 2-Polyprenyl-6-methoxyphenol. 3-Methoxy-4-hydroxy-5-polyprenylbenzoate <=> 2-Polyprenyl-6-methoxyphenol + CO2 (R08772, EC 4.1.1.130). Catalysed by 4-hydroxy-3-methoxy-5-polyprenylbenzoate decarboxylase: COQ4 (106845442).
2-Polyprenyl-6-methoxyphenol <=> 2-Polyprenyl-6-methoxy-1,4-benzoquinone. 2-Polyprenyl-6-methoxyphenol + Oxygen <=> 2-Polyprenyl-6-methoxy-1,4-benzoquinone + H2O (R08773, EC 1.14.13.-). Catalysed by 4-hydroxy-3-polyprenylbenzoate 5-hydroxylase / 2-methoxy-6-polyprenylphenol 4-hydroxylase: COQ6.
2-Polyprenyl-6-methoxy-1,4-benzoquinone <=> 2-Polyprenyl-3-methyl-6-methoxy-1,4-benzoquinone. 2-Polyprenyl-6-methoxy-1,4-benzoquinone + S-Adenosyl-L-methionine <=> 2-Polyprenyl-3-methyl-6-methoxy-1,4-benzoquinone + S-Adenosyl-L-homocysteine (R08774). Catalysed by 2-methoxy-6-polyprenyl-1,4-benzoquinol methylase: COQ5.
2-Polyprenyl-3-methyl-6-methoxy-1,4-benzoquinone <=> 2-Polyprenyl-3-methyl-5-hydroxy-6-methoxy-1,4-benzoquinone. 2-Polyprenyl-3-methyl-6-methoxy-1,4-benzoquinone + Reduced acceptor + Oxygen <=> 2-Polyprenyl-3-methyl-5-hydroxy-6-methoxy-1,4-benzoquinone + Acceptor + H2O (R08775, EC 1.14.13.-). Catalysed by 3-demethoxyubiquinol 3-hydroxylase: COQ7.
2-Polyprenyl-3-methyl-5-hydroxy-6-methoxy-1,4-benzoquinone <=> Ubiquinone. 2-Polyprenyl-3-methyl-5-hydroxy-6-methoxy-1,4-benzoquinone + S-Adenosyl-L-methionine <=> Ubiquinone + S-Adenosyl-L-homocysteine (R08781, EC 2.1.1.64). Catalysed by polyprenyldihydroxybenzoate methyltransferase / 3-demethylubiquinol 3-O-methyltransferase: COQ3.
2-Polyprenyl-3-methyl-6-methoxy-1,4-benzoquinone <=> 2-Polyprenyl-3-methyl-5-hydroxy-6-methoxy-1,4-benzoquinone. 2-Polyprenyl-3-methyl-6-methoxy-1,4-benzoquinone + NADH + Oxygen <=> 2-Polyprenyl-3-methyl-5-hydroxy-6-methoxy-1,4-benzoquinone + NAD+ + H2O (R13408, EC 1.14.13.253). Catalysed by 3-demethoxyubiquinone 3-hydroxylase (NADH): COQ7.
D-Fructose 6-phosphate <=> D-Fructose 1,6-bisphosphate. ATP + D-Fructose 6-phosphate <=> ADP + D-Fructose 1,6-bisphosphate (R00756, EC 2.7.1.11). Catalysed by 6-phosphofructokinase 1: PFKL (106824451), PFKM (106836834), PFKP (106840623).
D-Fructose 1,6-bisphosphate <=> Glycerone phosphate + D-Glyceraldehyde 3-phosphate (R01068, EC 4.1.2.13). Catalysed by fructose-bisphosphate aldolase, class I: ALDOB (106831791), ALDOC (106844580), ALDOA (106845627).
D-Glyceraldehyde 3-phosphate <=> Glycerone phosphate (R01015, EC 5.3.1.1). Catalysed by triosephosphate isomerase (TIM): TPI1 (106847322).
D-Glyceraldehyde 3-phosphate <=> 3-Phospho-D-glyceroyl phosphate. D-Glyceraldehyde 3-phosphate + Orthophosphate + NAD+ <=> 3-Phospho-D-glyceroyl phosphate + NADH + H+ (R01061, EC 1.2.1.12). Catalysed by glyceraldehyde 3-phosphate dehydrogenase (phosphorylating): 106827217, 106843424, GAPDH (106847293); glyceraldehyde-3-phosphate dehydrogenase (phosphorylating), spermatogenic: GAPDHS (106829238).
D-Glyceraldehyde 3-phosphate + D-Fructose 6-phosphate <=> D-Erythrose 4-phosphate + D-Xylulose 5-phosphate. D-Fructose 6-phosphate + D-Glyceraldehyde 3-phosphate <=> D-Erythrose 4-phosphate + D-Xylulose 5-phosphate (R01067, EC 2.2.1.1). Catalysed by transketolase: TKT (106822998), TKTL1 (106825629), TKTL2 (106837744).
D-Glyceraldehyde 3-phosphate + Sedoheptulose 7-phosphate <=> D-Xylulose 5-phosphate + D-Ribose 5-phosphate. Sedoheptulose 7-phosphate + D-Glyceraldehyde 3-phosphate <=> D-Ribose 5-phosphate + D-Xylulose 5-phosphate (R01641, EC 2.2.1.1). Catalysed by transketolase: TKT, TKTL1, TKTL2.
D-Ribose 5-phosphate <=> 5-Phospho-alpha-D-ribose 1-diphosphate. ATP + D-Ribose 5-phosphate <=> AMP + 5-Phospho-alpha-D-ribose 1-diphosphate (R01049, EC 2.7.6.1). Catalysed by ribose-phosphate pyrophosphokinase: PRPS1L1 (106824331), PRPS1 (106839725), PRPS2 (106848604).
D-Ribose 5-phosphate <=> D-Ribulose 5-phosphate (R01056, EC 5.3.1.6). Catalysed by ribose 5-phosphate isomerase A: RPIA (106838570).
D-Glyceraldehyde 3-phosphate + Sedoheptulose 7-phosphate <=> D-Erythrose 4-phosphate + D-Fructose 6-phosphate. Sedoheptulose 7-phosphate + D-Glyceraldehyde 3-phosphate <=> D-Erythrose 4-phosphate + D-Fructose 6-phosphate (R08575, EC 2.2.1.2). Catalysed by transaldolase: TALDO1 (106824968).
D-Fructose 6-phosphate <=> D-Fructose 1,6-bisphosphate. D-Fructose 1,6-bisphosphate + H2O <=> D-Fructose 6-phosphate + Orthophosphate (R00762, EC 3.1.3.11). Catalysed by fructose-1,6-bisphosphatase I: FBP1 (106841112), FBP2 (106841113).
L-2-Aminoadipate <=> 2-Oxoadipate. L-2-Aminoadipate + 2-Oxoglutarate <=> 2-Oxoadipate + L-Glutamate (R01939, EC 2.6.1.39). Catalysed by kynurenine/2-aminoadipate aminotransferase: AADAT (106843200).
2-Oxoadipate <=> Glutaryl-CoA. 2-Oxoadipate + CoA + NAD+ <=> Glutaryl-CoA + CO2 + NADH + H+ (R01933, EC 1.2.1.-). Catalysed by dihydrolipoyl dehydrogenase: DLD; 2-oxoglutarate dehydrogenase E2 component (dihydrolipoamide succinyltransferase): DLST; 2-oxoadipate dehydrogenase E1 component: DHTKD1 (106836524).
Glutaryl-CoA <=> Crotonoyl-CoA. Glutaryl-CoA + Electron-transferring flavoprotein <=> Crotonoyl-CoA + Reduced electron-transferring flavoprotein + CO2 (R02488, EC 1.3.8.6). Catalysed by glutaryl-CoA dehydrogenase: GCDH (106844339).
L-2-Aminoadipate 6-semialdehyde <=> N6-(L-1,3-Dicarboxypropyl)-L-lysine. N6-(L-1,3-Dicarboxypropyl)-L-lysine + NAD+ + H2O <=> L-Glutamate + L-2-Aminoadipate 6-semialdehyde + NADH + H+ (R02313, EC 1.5.1.9). Catalysed by alpha-aminoadipic semialdehyde synthase: AASS (106829857).
